One subsystem of Klebsiella pneumoniae MGH 78578 (ModelSEED/ProjectNotebooks), a genome-scale metabolic model of Klebsiella pneumoniae subsp. pneumoniae MGH 78578: 4 reactions and 9 genes.
The model file names no subsystems; reactions are grouped by the subsystem or pathway that their identifiers have in BiGG, VMH, KEGG or MetaCyc, so a group may be only a fragment of its pathway.

- 2 Acetyl-CoA ⇌ Acetoacetyl-CoA + CoA in the cytosol. Acetyl-CoA:acetyl-CoA C-acetyltransferase (EC 2.3.1.9), encoded by peg_1481 or peg_2069 or peg_2735 or peg_1711 or peg_3272 or peg_4372.
- (S)-3-Hydroxybutyryl-CoA + NAD ⇌ Acetoacetyl-CoA + NADH + H+ in the cytosol. (S)-3-Hydroxybutanoyl-CoA:NAD+ oxidoreductase (EC 1.1.1.211, 1.1.1.35), encoded by peg_2070 or peg_2734 or peg_4373.
- (S)-3-Hydroxybutyryl-CoA ⇌ (R)-3-Hydroxybutanoyl-CoA in the cytosol. (S)-3-Hydroxybutanoyl-CoA 3-epimerase (EC 5.1.2.3), encoded by peg_2734 or peg_4373.
- (S)-3-Hydroxybutyryl-CoA ⇌ Crotonyl-CoA + H2O in the cytosol. (S)-3-Hydroxybutanoyl-CoA hydro-lyase (EC 4.2.1.-, 4.2.1.17, 4.2.1.55), encoded by peg_2734 or peg_4373.

Subsystem: Fatty Acid Degradation